Carbon fixation in photosynthetic organisms - Clostridium sp. LQ25
KEGG pathway clol00710
Organism: Clostridium sp. LQ25 (Prokaryotes > Bacteria > Clostridia > Clostridium)
Derived from the reference map by orthology, which does not show that the pathway is active here.
Only part of this genome's gene assignments is listed here.
Class: Metabolism > Energy metabolism

Reductive pentose phosphate cycle (Calvin cycle) (module M00165, partly present):
1. CO2 + D-Ribulose 1,5-bisphosphate => 3-Phospho-D-glycerate. Reaction R00024.
2. 3-Phospho-D-glycerate => 3-Phospho-D-glyceroyl phosphate. Reaction R01512.
3. 3-Phospho-D-glyceroyl phosphate => D-Glyceraldehyde 3-phosphate. D-Glyceraldehyde 3-phosphate + Orthophosphate + NAD+ <=> 3-Phospho-D-glyceroyl phosphate + NADH + H+ (R01061, EC 1.2.1.12). Catalysed by glyceraldehyde 3-phosphate dehydrogenase (phosphorylating): gap (ONV75_03115).
4. D-Glyceraldehyde 3-phosphate <=> Glycerone phosphate (R01015, EC 5.3.1.1). Catalysed by triosephosphate isomerase (TIM): tpiA (ONV75_03125).
5. D-Glyceraldehyde 3-phosphate + Glycerone phosphate => D-Fructose 1,6-bisphosphate. D-Fructose 1,6-bisphosphate <=> Glycerone phosphate + D-Glyceraldehyde 3-phosphate (R01068, EC 4.1.2.13). Catalysed by fructose-bisphosphate aldolase, class II: fba (ONV75_09340).
6. D-Fructose 1,6-bisphosphate => D-Fructose 6-phosphate. D-Fructose 1,6-bisphosphate + H2O <=> D-Fructose 6-phosphate + Orthophosphate (R00762, EC 3.1.3.11). Catalysed by fructose-1,6-bisphosphatase III: ONV75_14420.
7. D-Fructose 6-phosphate + D-Glyceraldehyde 3-phosphate <=> D-Erythrose 4-phosphate + D-Xylulose 5-phosphate (R01067, EC 2.2.1.1). Catalysed by transketolase: ONV75_13470, ONV75_16725.
8. D-Erythrose 4-phosphate + Glycerone phosphate => Sedoheptulose 1,7-bisphosphate. Sedoheptulose 1,7-bisphosphate <=> Glycerone phosphate + D-Erythrose 4-phosphate (R01829, EC 4.1.2.13). Catalysed by fructose-bisphosphate aldolase, class II: fba.
9. From the product of step 7: D-Erythrose 4-phosphate + D-Fructose 6-phosphate => Sedoheptulose 7-phosphate + D-Glyceraldehyde 3-phosphate. Sedoheptulose 7-phosphate + D-Glyceraldehyde 3-phosphate <=> D-Erythrose 4-phosphate + D-Fructose 6-phosphate (R08575, EC 2.2.1.2). Catalysed by transaldolase: fsa (ONV75_13515).
10. From the product of step 8: Sedoheptulose 1,7-bisphosphate => Sedoheptulose 7-phosphate. Reaction R01845.
11. Sedoheptulose 7-phosphate + D-Glyceraldehyde 3-phosphate <=> D-Ribose 5-phosphate + D-Xylulose 5-phosphate (R01641, EC 2.2.1.1). Catalysed by transketolase: ONV75_13470, ONV75_16725.
12. D-Ribose 5-phosphate <=> D-Ribulose 5-phosphate (R01056, EC 5.3.1.6). Catalysed by ribose 5-phosphate isomerase B: rpiB (ONV75_02420).
13. From the product of step 11: D-Xylulose 5-phosphate => D-Ribulose 5-phosphate. D-Ribulose 5-phosphate <=> D-Xylulose 5-phosphate (R01529, EC 5.1.3.1). Catalysed by ribulose-phosphate 3-epimerase: rpe (ONV75_06180), rpe (ONV75_13510).
14. D-Ribulose 5-phosphate => D-Ribulose 1,5-bisphosphate. Reaction R01523.

Further reactions:
  Pyruvate => Phosphoenolpyruvate. ATP + Pyruvate + Orthophosphate <=> AMP + Phosphoenolpyruvate + Diphosphate (R00206, EC 2.7.9.1). Catalysed by pyruvate, orthophosphate dikinase: ppdK (ONV75_04010).
